phosphatidylcholine biosynthesis IV in an organism or community that the file does not name
Subsystem of C_symbiosum (DriesClose/Validation-PaRMMoSaHN), a genome-scale metabolic model of an organism or community that the file does not name. It holds 3 reactions and 1 gene.

- S-Adenosyl-L-methionine + Phosphoethanolamine ⇌ H+ + S-Adenosyl-homocysteine + N-Methylethanolamine phosphate in the cytosol. S-Adenosyl-L-methionine:ethanolamine-phosphate N-methyltransferase (EC 2.1.1.103), encoded by NOEMGP_10800.
- H+ + S-Adenosyl-homocysteine + Phosphocholine → S-Adenosyl-L-methionine + Phosphodimethylethanolamine in the cytosol. S-Adenosyl-L-methionine:phosphodimethylethanolamine N-methyltransferase (EC 2.1.1.103), encoded by NOEMGP_10800.
- S-Adenosyl-L-methionine + N-Methylethanolamine phosphate → H+ + S-Adenosyl-homocysteine + Phosphodimethylethanolamine in the cytosol. S-Adenosyl-L-methionine:methylethanolamine phosphate N-methyltransferase (EC 2.1.1.103), encoded by NOEMGP_10800.